ecModel_batch (SysBioChalmers/EnzymeConstrained_humanModels): O-glycan metabolism
Organism: Homo sapiens
36 reactions and 20 genes.

reaction | equation | compartment | EC | gene rule | PMID
arm_HMR_7436: (arm) | L-serine + UDP-N-acetyl-D-galactosamine → pmet_HMR_7436 | Golgi apparatus | - | GALNT7 or GALNT18 or GALNT3 or GALNT12 or GALNT5 or GALNT1 or GALNT2 or GALNT10 or GALNT11 or GALNT9 or GALNT4 | -
HMR_7436No1: (No1) | pmet_HMR_7436 [Golgi apparatus] + 8.0051e-05 prot_Q86SF2 [extracellular] → H+ [Golgi apparatus] + Tn-antigen [Golgi apparatus] + UDP [Golgi apparatus] | several | - | GALNT7 | -
HMR_7174No1: (No1) | Tn-antigen [Golgi apparatus] + UDP-N-acetylglucosamine [Golgi apparatus] + 3.9739 prot_Q6ZMB0 [extracellular] → core 3 [Golgi apparatus] + H+ [Golgi apparatus] + UDP [Golgi apparatus] | several | - | B3GNT6 | -
HMR_7175No1: (No1) | core 3 [Golgi apparatus] + UDP-N-acetylglucosamine [Golgi apparatus] + 0.42889 prot_O95395 [extracellular] → core 4 [Golgi apparatus] + H+ [Golgi apparatus] + UDP [Golgi apparatus] | several | - | GCNT3 | -
HMR_7180No1: (No1) | Tn-antigen [Golgi apparatus] + UDP-N-acetylglucosamine [Golgi apparatus] + 0.42889 prot_Q02742 [extracellular] → G00031 [Golgi apparatus] + UDP [Golgi apparatus] | several | - | GCNT1 | -
HMR_7181No1: (No1) | G00031 [Golgi apparatus] + UDP-galactose [Golgi apparatus] + 5.4616e-08 prot_O43286 [extracellular] → G00032 [Golgi apparatus] + UDP [Golgi apparatus] | several | - | B4GALT5 | -
arm_HMR_7438: (arm) | Tn-antigen + UDP-galactose → pmet_HMR_7438 | Golgi apparatus | - | C1GALT1 or C1GALT1C1 | -
HMR_7438No1: (No1) | pmet_HMR_7438 [Golgi apparatus] + 119.048 prot_Q9NS00 [extracellular] → H+ [Golgi apparatus] + T-antigen [Golgi apparatus] + UDP [Golgi apparatus] | several | - | C1GALT1 | -
arm_HMR_7171: (arm) | CMP-N-acetylneuraminate + T-antigen → pmet_HMR_7171 | Golgi apparatus | - | ST3GAL1 or ST3GAL4 or ST3GAL2 | -
HMR_7171No1: (No1) | pmet_HMR_7171 [Golgi apparatus] + 8.6806e-06 prot_Q11201 [extracellular] → CMP [Golgi apparatus] + H+ [Golgi apparatus] + sialyl-T antigen [Golgi apparatus] | several | - | ST3GAL1 | -
HMR_7171No2: (No2) | pmet_HMR_7171 [Golgi apparatus] + 0.00047081 prot_Q11206 [extracellular] → CMP [Golgi apparatus] + H+ [Golgi apparatus] + sialyl-T antigen [Golgi apparatus] | several | - | ST3GAL4 | -
HMR_7171No3: (No3) | pmet_HMR_7171 [Golgi apparatus] + 8.6806e-06 prot_Q16842 [extracellular] → CMP [Golgi apparatus] + H+ [Golgi apparatus] + sialyl-T antigen [Golgi apparatus] | several | - | ST3GAL2 | -
HMR_7440No1: (No1) | T-antigen [Golgi apparatus] + UDP-N-acetylglucosamine [Golgi apparatus] + 0.42889 prot_Q02742 [extracellular] → core 2 [Golgi apparatus] + H+ [Golgi apparatus] + UDP [Golgi apparatus] | several | - | GCNT1 | -
HMR_7438No2: (No2) | pmet_HMR_7438 [Golgi apparatus] + 119.048 prot_Q96EU7 [extracellular] → H+ [Golgi apparatus] + T-antigen [Golgi apparatus] + UDP [Golgi apparatus] | several | - | C1GALT1C1 | -
HMR_8257No1: (No1) | Tn-antigen [Golgi apparatus] + UDP-N-acetylglucosamine [Golgi apparatus] + 0.42889 prot_Q02742 [extracellular] → core 6 [Golgi apparatus] + H+ [Golgi apparatus] + UDP [Golgi apparatus] | several | - | GCNT1 | -
HMR_7436No2: (No2) | pmet_HMR_7436 [Golgi apparatus] + 8.0051e-05 prot_Q6P9A2 [extracellular] → H+ [Golgi apparatus] + Tn-antigen [Golgi apparatus] + UDP [Golgi apparatus] | several | - | GALNT18 | -
HMR_7436No3: (No3) | pmet_HMR_7436 [Golgi apparatus] + 8.0051e-05 prot_Q14435 [extracellular] → H+ [Golgi apparatus] + Tn-antigen [Golgi apparatus] + UDP [Golgi apparatus] | several | - | GALNT3 | -
HMR_7436No4: (No4) | pmet_HMR_7436 [Golgi apparatus] + 8.0051e-05 prot_Q8IXK2 [extracellular] → H+ [Golgi apparatus] + Tn-antigen [Golgi apparatus] + UDP [Golgi apparatus] | several | - | GALNT12 | -
HMR_7436No5: (No5) | pmet_HMR_7436 [Golgi apparatus] + 8.0051e-05 prot_Q7Z7M9 [extracellular] → H+ [Golgi apparatus] + Tn-antigen [Golgi apparatus] + UDP [Golgi apparatus] | several | - | GALNT5 | -
HMR_7436No6: (No6) | pmet_HMR_7436 [Golgi apparatus] + 8.0051e-05 prot_Q10472 [extracellular] → H+ [Golgi apparatus] + Tn-antigen [Golgi apparatus] + UDP [Golgi apparatus] | several | - | GALNT1 | -
HMR_7436No7: (No7) | pmet_HMR_7436 [Golgi apparatus] + 8.0051e-05 prot_Q10471 [extracellular] → H+ [Golgi apparatus] + Tn-antigen [Golgi apparatus] + UDP [Golgi apparatus] | several | - | GALNT2 | -
HMR_7436No8: (No8) | pmet_HMR_7436 [Golgi apparatus] + 8.0051e-05 prot_Q86SR1 [extracellular] → H+ [Golgi apparatus] + Tn-antigen [Golgi apparatus] + UDP [Golgi apparatus] | several | - | GALNT10 | -
HMR_7436No9: (No9) | pmet_HMR_7436 [Golgi apparatus] + 8.0051e-05 prot_Q8NCW6 [extracellular] → H+ [Golgi apparatus] + Tn-antigen [Golgi apparatus] + UDP [Golgi apparatus] | several | - | GALNT11 | -
HMR_7436No10: (No10) | pmet_HMR_7436 [Golgi apparatus] + 8.0051e-05 prot_Q9HCQ5 [extracellular] → H+ [Golgi apparatus] + Tn-antigen [Golgi apparatus] + UDP [Golgi apparatus] | several | - | GALNT9 | -
HMR_7436No11: (No11) | pmet_HMR_7436 [Golgi apparatus] + 8.0051e-05 prot_Q8N4A0 [extracellular] → H+ [Golgi apparatus] + Tn-antigen [Golgi apparatus] + UDP [Golgi apparatus] | several | - | GALNT4 | -
arm_GALNTg: Galnac Transferase, Golgi Apparatus (arm) | UDP-N-acetyl-D-galactosamine + Protein-Linked Serine Or Threonine Residue (O-Glycosylation Site) → pmet_GALNTg | Golgi apparatus | - | GALNT7 or GALNT3 or GALNT12 or GALNT5 or GALNT1 or GALNT2 or GALNT10 or GALNT11 or GALNT9 or GALNT4 | -
GALNTgNo1: Galnac Transferase, Golgi Apparatus (No1) | 8.0051e-05 prot_Q86SF2 [extracellular] + pmet_GALNTg [Golgi apparatus] → H+ [Golgi apparatus] + Tn-antigen [Golgi apparatus] + UDP [Golgi apparatus] | several | - | GALNT7 | -
GALNTgNo2: Galnac Transferase, Golgi Apparatus (No2) | 8.0051e-05 prot_Q14435 [extracellular] + pmet_GALNTg [Golgi apparatus] → H+ [Golgi apparatus] + Tn-antigen [Golgi apparatus] + UDP [Golgi apparatus] | several | - | GALNT3 | -
GALNTgNo3: Galnac Transferase, Golgi Apparatus (No3) | 8.0051e-05 prot_Q8IXK2 [extracellular] + pmet_GALNTg [Golgi apparatus] → H+ [Golgi apparatus] + Tn-antigen [Golgi apparatus] + UDP [Golgi apparatus] | several | - | GALNT12 | -
GALNTgNo4: Galnac Transferase, Golgi Apparatus (No4) | 8.0051e-05 prot_Q7Z7M9 [extracellular] + pmet_GALNTg [Golgi apparatus] → H+ [Golgi apparatus] + Tn-antigen [Golgi apparatus] + UDP [Golgi apparatus] | several | - | GALNT5 | -
GALNTgNo5: Galnac Transferase, Golgi Apparatus (No5) | 8.0051e-05 prot_Q10472 [extracellular] + pmet_GALNTg [Golgi apparatus] → H+ [Golgi apparatus] + Tn-antigen [Golgi apparatus] + UDP [Golgi apparatus] | several | - | GALNT1 | -
GALNTgNo6: Galnac Transferase, Golgi Apparatus (No6) | 8.0051e-05 prot_Q10471 [extracellular] + pmet_GALNTg [Golgi apparatus] → H+ [Golgi apparatus] + Tn-antigen [Golgi apparatus] + UDP [Golgi apparatus] | several | - | GALNT2 | -
GALNTgNo7: Galnac Transferase, Golgi Apparatus (No7) | 8.0051e-05 prot_Q86SR1 [extracellular] + pmet_GALNTg [Golgi apparatus] → H+ [Golgi apparatus] + Tn-antigen [Golgi apparatus] + UDP [Golgi apparatus] | several | - | GALNT10 | -
GALNTgNo8: Galnac Transferase, Golgi Apparatus (No8) | 8.0051e-05 prot_Q8NCW6 [extracellular] + pmet_GALNTg [Golgi apparatus] → H+ [Golgi apparatus] + Tn-antigen [Golgi apparatus] + UDP [Golgi apparatus] | several | - | GALNT11 | -
GALNTgNo9: Galnac Transferase, Golgi Apparatus (No9) | 8.0051e-05 prot_Q9HCQ5 [extracellular] + pmet_GALNTg [Golgi apparatus] → H+ [Golgi apparatus] + Tn-antigen [Golgi apparatus] + UDP [Golgi apparatus] | several | - | GALNT9 | -
GALNTgNo10: Galnac Transferase, Golgi Apparatus (No10) | 8.0051e-05 prot_Q8N4A0 [extracellular] + pmet_GALNTg [Golgi apparatus] → H+ [Golgi apparatus] + Tn-antigen [Golgi apparatus] + UDP [Golgi apparatus] | several | - | GALNT4 | -

Genes: ST3GAL1, ST3GAL4, ST3GAL2, B3GNT6, GCNT3, GCNT1, B4GALT5, GALNT7, GALNT18, GALNT3, GALNT12, GALNT5, GALNT1, GALNT2, GALNT10, GALNT11, GALNT9, GALNT4, C1GALT1, C1GALT1C1